pyridoxal 5'-phosphate biosynthesis I in an organism or community that the file does not name
Subsystem of filtered-Reactions.tbl (DriesClose/Validation-PaRMMoSaHN), a genome-scale metabolic model of an organism or community that the file does not name. It holds 4 reactions and 5 genes.

1. D-erythrose 4-phosphate:NAD+ oxidoreductase (rxn01331_c0), EC 1.2.1.72
   H2O + NAD + D-Erythrose4-phosphate ⇌ 2 H+ + NADH + 4-Phosphoerythronate  (cytosol)
   Genes: MAHDIM_03160 or MAHDIM_12715

2. 3-Phosphoserine:2-oxoglutarate aminotransferase (rxn02914_c0), EC 2.6.1.52
   2-Oxoglutarate + phosphoserine ⇌ L-Glutamate + 3-Phosphonooxypyruvate  (cytosol)
   Genes: MAHDIM_03515

3. O-Phospho-4-hydroxy-L-threonine:2-oxoglutarate aminotransferase (rxn03445_c0), EC 2.6.1.52
   2-Oxoglutarate + 4-(Phosphonooxy)-threonine ⇌ L-Glutamate + 2-Oxo-3-hydroxy-4-phosphobutanoate  (cytosol)
   Genes: MAHDIM_03515

4. 1-Deoxy-D-xylulose-5-phosphate pyruvate-lyase (carboxylating) (rxn03909_c0), EC 2.2.1.7, 4.1.3.37
   H+ + Pyruvate + Glyceraldehyde3-phosphate → CO2 + 1-deoxy-D-xylulose5-phosphate  (cytosol)
   Genes: MAHDIM_08040 or MAHDIM_09425

Genes: MAHDIM_03160, MAHDIM_12715, MAHDIM_03515, MAHDIM_08040, MAHDIM_09425